Pathway: Two-component system - Rhodopseudomonas palustris BisA53
KEGG pathway rpe02020
Organism: Rhodopseudomonas palustris BisA53 (Prokaryotes > Bacteria > Alphaproteobacteria > Rhodopseudomonas)
Projected from a reference pathway through KEGG orthologs, so not all of it need apply to this organism.
Class: Environmental Information Processing > Signal transduction

Two-component signal transduction systems enable bacteria to sense, respond, and adapt to changes in their environment or in their intracellular state. Each two-component system consists of a sensor protein-histidine kinase (HK) and a response regulator (RR). In the prototypical two-component pathway, the sensor HK phosphorylates its own conserved His residue in response to a signal(s) in the environment. Subsequently, the phosphoryl group of HK is transferred onto a specific Asp residue on the RR. The activated RR can then effect changes in cellular physiology, often by regulating gene expression. Two-component pathways thus often enable cells to sense and respond to stimuli by inducing changes in transcription.

[Interactions and regulation (reference wiring, genes placed by orthology)]
- Orthophosphate is linked to RPE_4892 [phoR] (relation type not given).
- RPE_4892 [phoR] activates RPE_4886 [phoB] by phosphorylation.
- RPE_4886 [phoB] induces expression of RPE_0033 [ALP].
- Potassium cation is linked to RPE_1426 [envZ] (relation type not given).
- RPE_1426 [envZ] activates RPE_1425 [ompR] by phosphorylation.
- Potassium cation activates RPE_4627 [kdpD].
- RPE_4627 [kdpD] activates RPE_4628 [kdpE] by phosphorylation.
- RPE_4628 [kdpE] induces expression of RPE_4624 [kdpA], RPE_4625 [kdpB] and RPE_4626 [kdpC].

[Genes]
- RPE_4892: histidine kinase [K07636; EC 2.7.13.3]
- RPE_4886: two component transcriptional regulator, winged helix family [K07657]
- RPE_0033: Alkaline phosphatase [K01077; EC 3.1.3.1]
- RPE_2451: ABC-type phosphate transport system periplasmic component-like protein [K02040]
- RPE_4891: phosphate ABC transporter, periplasmic phosphate-binding protein [K02040]
- RPE_1426: periplasmic sensor signal transduction histidine kinase [K07638; EC 2.7.13.3]
- RPE_1425: two component transcriptional regulator, winged helix family [K07659]
- RPE_1939: protease Do [K04771; EC 3.4.21.107]
- RPE_2181: protease Do [K04771; EC 3.4.21.107]
- RPE_2623: efflux transporter, RND family, MFP subunit [K07799]
- RPE_2740: efflux transporter, RND family, MFP subunit [K07799]
- RPE_2624: acriflavin resistance protein [K07788]
- RPE_2741: acriflavin resistance protein [K07788]
- RPE_2742: acriflavin resistance protein [K07789]
- RPE_4659: efflux transporter, RND family, MFP subunit [K07798]
- RPE_4658: heavy metal efflux pump, CzcA family [K07787]
- RPE_0782: flagellin domain protein [K02406]
- RPE_1165: flagellin domain protein [K02406]
- RPE_1523: protein of unknown function DUF1522 [K02406]
- RPE_1525: protein of unknown function DUF1522 [K02406]
- RPE_4499: protein of unknown function DUF1522 [K02406]
- RPE_1149: chemotaxis protein [K02556]
- RPE_2010: MotA/TolQ/ExbB proton channel [K02556]
- RPE_4627: osmosensitive K+ channel signal transduction histidine kinase [K07646; EC 2.7.13.3]
- RPE_4628: two component transcriptional regulator, winged helix family [K07667]
- RPE_4624: potassium-transporting ATPase, [K01546]
- RPE_4625: K+-transporting ATPase, [K01547; EC 7.2.2.6]
- RPE_4626: potassium-transporting ATPase, [K01548]
